One subsystem of bg11-EX_photon_e127.48-EX_fe2_e6.61eminus05-EX_fe3_e6.02eminus05-no_Fe_30Context_Model (extrevaro/e-merlin), a genome-scale metabolic model of an organism or community that the file does not name: 19 reactions and 10 genes.
The model file names no subsystems; reactions are grouped by the subsystem or pathway that their identifiers have in BiGG, VMH, KEGG or MetaCyc, so a group may be only a fragment of its pathway.

reaction | equation | compartment | EC | gene rule | PMID
CO2 transport via diffusion (extracellular to periplasm) | CO2 [extracellular space] <-> CO2 [periplasm] | several | - | - | -
Nitrate transport via diffusion (extracellular to periplasm) | Nitrate [extracellular space] <-> Nitrate [periplasm] | several | - | - | -
Potassium transport via diffusion (extracellular to periplasm) | Potassium [extracellular space] <-> Potassium [periplasm] | several | - | - | -
Sulfate transport via diffusion (extracellular to periplasm) | Sulfate [extracellular space] <-> Sulfate [periplasm] | several | - | SGL_RS15380 | -
Phosphate transport via diffusion (extracellular to periplasm) | Phosphate [extracellular space] <-> Phosphate [periplasm] | several | - | - | -
Molybdate transport via diffusion (extracellular to periplasm) | Molybdate [extracellular space] <-> Molybdate [periplasm] | several | - | - | -
Iron (III) transport via diffusion (extracellular to periplasm) | Iron (Fe3+) [extracellular space] <-> Iron (Fe3+) [periplasm] | several | - | - | -
Iron (II) transport via diffusion (extracellular to periplasm) | Fe2+ [extracellular space] <-> Fe2+ [periplasm] | several | - | SGL_RS05125 | -
Sodium transport via diffusion (extracellular to periplasm) | Sodium [extracellular space] <-> Sodium [periplasm] | several | - | - | -
Manganese (Mn+2) transport via diffusion (extracellular to periplasm) | Manganese [extracellular space] <-> Manganese [periplasm] | several | - | - | -
Magnesium (Mg+2) transport via diffusion (extracellular to periplasm) | Magnesium [extracellular space] <-> Magnesium [periplasm] | several | - | SGL_RS16275 or SGL_RS16695 | -
Oxygen transport via diffusion (extracellular to periplasm) | O2 [extracellular space] <-> O2 [periplasm] | several | - | - | -
H2O transport via diffusion (extracellular to periplasm) | H2O [extracellular space] <-> H2O [periplasm] | several | - | - | -
Copper (Cu+2) transport via diffusion (extracellular to periplasm) | Copper [extracellular space] <-> Copper [periplasm] | several | - | - | -
Zinc (Zn+2) transport via diffusion (extracellular to periplasm) | Zinc [extracellular space] <-> Zinc [periplasm] | several | - | - | -
Cobalt (Co+2) transport via diffusion (extracellular to periplasm) | Co2+ [extracellular space] <-> Co2+ [periplasm] | several | - | - | -
Calcium (Ca+2) transport via diffusion (extracellular to periplasm) | Calcium [extracellular space] <-> Calcium [periplasm] | several | 3.6.3.8 | SGL_RS10015 | -
Hydrogen transport via diffusion (extracellular to periplasm) | Hydrogen [extracellular space] <-> Hydrogen [periplasm] | several | - | SGL_RS09725 and SGL_RS09740 and SGL_RS09745 and SGL_RS09755 and SGL_RS09760 | -
Proton transport via diffusion (extracellular to periplasm) | H+ [extracellular space] <-> H+ [periplasm] | several | - | - | -

Genes: SGL_RS15380, SGL_RS05125, SGL_RS16275, SGL_RS16695, SGL_RS10015, SGL_RS09725, SGL_RS09740, SGL_RS09745, SGL_RS09755, SGL_RS09760

Subsystem: Transport, Outer Membrane Porin